Primary bile acid biosynthesis in Bacteroides gallinarum (metagenomic species pangenome msp_0520c)
Subsystem of Gut microbiome atlas model msp_0520c, a genome-scale metabolic model of Bacteroides gallinarum (metagenomic species pangenome msp_0520c). It holds 4 reactions.
The model file names no subsystems; reactions are grouped by the subsystem or pathway that their identifiers have in BiGG, VMH, KEGG or MetaCyc, so a group may be only a fragment of its pathway.

- H2O + Taurocholate ⇌ Taurine + Cholate in the cytosol. Taurocholate amidohydrolase (EC 3.5.1.24), no gene assigned.
- H2O + Taurochenodeoxycholate ⇌ Taurine + Chenodiol in the cytosol. chenodeoxycholoyltaurine amidohydrolase (EC 3.5.1.24, 3.5.1.74), no gene assigned.
- H2O + Glycochenodeoxycholate ⇌ Glycine + Chenodiol in the cytosol. Glycochenodeoxycholate amidohydrolase (EC 3.5.1.24), no gene assigned.
- H2O + Glycocholate ⇌ Glycine + Cholate in the cytosol. Glycocholate amidohydrolase (EC 3.5.1.24), no gene assigned.